One subsystem of Path2Models BMID000000140715, a genome-scale metabolic model of Mobiluncus curtisii (strain ATCC 43063 / DSM 2711 / V125): 25 reactions and 20 genes.
The model assigns no subsystems; reactions are grouped by the KEGG pathway of their KEGG reaction, so a group may be only a fragment of its pathway. Arrows are two-way because the pipeline did not curate directions.

1. 5,10-Methylenetetrahydrofolate:dUMP C-methyltransferase, EC 2.1.1.45
   (6R)-5,10-methylenetetrahydrofolate + dUMP ⇌ dTMP + dihydrofolate(2-)  (intracellular)
   Genes: HMPREF0573_RS00105 [HMPREF0573_10014] or MetaCyc_GH17_18_MONOMER

2. 5,6,7,8-tetrahydrofolate:NAD+ oxidoreductase, EC 1.5.1.3
   H(+) + NADH(2-) + dihydrofolate(2-) ⇌ (6S)-5,6,7,8-tetrahydrofolate + NAD(+)  (intracellular)
   Genes: HMPREF0573_RS00110 [HMPREF0573_10015]

3. dihydrofolate:NAD+ oxidoreductase, EC 1.5.1.3
   H(+) + NADH(2-) + folate ⇌ dihydrofolate(2-) + NAD(+)  (intracellular)
   Genes: HMPREF0573_RS00110 [HMPREF0573_10015]

4. 5,6,7,8-tetrahydrofolate:NADP+ oxidoreductase, EC 1.5.1.3
   H(+) + dihydrofolate(2-) + NADPH ⇌ NADP(+) + (6S)-5,6,7,8-tetrahydrofolate  (intracellular)
   Genes: HMPREF0573_RS00110 [HMPREF0573_10015] or MetaCyc_GH17_19_MONOMER

5. dihydrofolate:NADP+ oxidoreductase, EC 1.5.1.3
   H(+) + NADPH + folate ⇌ dihydrofolate(2-) + NADP(+)  (intracellular)
   Genes: HMPREF0573_RS00110 [HMPREF0573_10015]

6. 5-methyltetrahydrofolate:NADP+ oxidoreductase, EC 1.5.1.20, 1.7.99.5
   H(+) + (6R)-5,10-methylenetetrahydrofolate + NADPH ⇌ 5-methyltetrahydrofolate(2-) + NADP(+)  (intracellular)
   Genes: HMPREF0573_RS02045 [HMPREF0573_10421]

7. 5-methyltetrahydrofolate:NAD+ oxidoreductase, EC 1.5.1.20
   H(+) + NADH(2-) + (6R)-5,10-methylenetetrahydrofolate ⇌ 5-methyltetrahydrofolate(2-) + NAD(+)  (intracellular)
   Genes: HMPREF0573_RS02045 [HMPREF0573_10421] or MetaCyc_GH17_431_MONOMER

8. 5-Methyltetrahydrofolate:L-homocysteine S-methyltransferase, EC 2.1.1.13, 2.1.1.14
   L-methionine zwitterion + (6S)-5,6,7,8-tetrahydrofolate ⇌ homocysteine zwitterion + 5-methyltetrahydrofolate(2-)  (intracellular)
   Genes: metE [HMPREF0573_10422]

9. 5-methyltetrahydrofolate:ferredoxin oxidoreductase, EC 1.5.7.1
   2 H(+) + 2 reduced ferredoxin + (6R)-5,10-methylenetetrahydrofolate ⇌ 2 oxidized ferredoxin + 5-methyltetrahydrofolate(2-)  (intracellular)
   Genes: HMPREF0573_RS02045 [HMPREF0573_10421]

10. Trimethylsulfonium:tetrahydrofolate N-methyltransferase, EC 2.1.1.19
   H(+) + 5-methyltetrahydrofolate(2-) + dimethyl sulfide ⇌ trimethylsulfonium + (6S)-5,6,7,8-tetrahydrofolate  (intracellular)

11. 10-Formyltetrahydrofolate:5'-phosphoribosylglycinamide formyltransferase, EC 2.1.2.2
   H(+) + N(2)-formyl-N(1)-(5-phospho-D-ribosyl)glycinamide(2-) + (6S)-5,6,7,8-tetrahydrofolate ⇌ 10-formyltetrahydrofolate(2-) + N(1)-(5-phospho-D-ribosyl)glycinamide(1-)  (intracellular)
   Genes: purN [HMPREF0573_10111] or purT [HMPREF0573_11304] or HMPREF0573_RS00580 [HMPREF0573_10110] or MetaCyc_GH17_118_MONOMER

12. 10-Formyltetrahydrofolate:5'-phosphoribosyl-5-amino-4-imidazolecarboxamide formyltransferase, EC 2.1.2.3
   10-formyltetrahydrofolate(2-) + 5-amino-1-(5-phospho-D-ribosyl)imidazole-4-carboxamide(2-) ⇌ 5-formamido-1-(5-phospho-D-ribosyl)imidazole-4-carboxamide(2-) + (6S)-5,6,7,8-tetrahydrofolate  (intracellular)
   Genes: HMPREF0573_RS00580 [HMPREF0573_10110] or purN [HMPREF0573_10111] or purT [HMPREF0573_11304] or MetaCyc_GH17_117_MONOMER

13. 5,10-Methylenetetrahydrofolate:glycine hydroxymethyltransferase, EC 2.1.2.1
   (6R)-5,10-methylenetetrahydrofolate + H2O + glycine ⇌ L-serine + (6S)-5,6,7,8-tetrahydrofolate  (intracellular)
   Genes: glyA [HMPREF0573_10173] or MetaCyc_GH17_180_MONOMER

14. 10-Formyltetrahydrofolate amidohydrolase, EC 3.5.1.10
   H2O + 10-formyltetrahydrofolate(2-) ⇌ H(+) + formate + (6S)-5,6,7,8-tetrahydrofolate  (intracellular)
   Genes: purU [HMPREF0573_11522] or MetaCyc_GH17_1571_MONOMER

15. Formate:tetrahydrofolate ligase (ADP-forming), EC 3.5.4.9, 6.3.4.3
   ATP + formate + (6S)-5,6,7,8-tetrahydrofolate ⇌ 10-formyltetrahydrofolate(2-) + ADP + phosphate  (intracellular)
   Genes: HMPREF0573_RS00580 [HMPREF0573_10110] or purN [HMPREF0573_10111] or purT [HMPREF0573_11304]

16. 5,10-Methenyltetrahydrofolate 5-hydrolase (decyclizing), EC 3.5.4.9, 6.3.4.3
   H2O + (6R)-5,10-methenyltetrahydrofolate ⇌ H(+) + 10-formyltetrahydrofolate(2-)  (intracellular)
   Genes: HMPREF0573_RS00855 [HMPREF0573_10172] or MetaCyc_GH17_179_MONOMER

17. 10-Formyltetrahydrofolate:L-methionyl-tRNA N-formyltransferase, EC 2.1.2.9
   (6S)-5,6,7,8-tetrahydrofolate + N-formylmethionyl-tRNA(fMet) ⇌ 10-formyltetrahydrofolate(2-) + Met-tRNA(Met)  (intracellular)
   Genes: fmt [HMPREF0573_11704]

18. R04326, EC 2.1.2.2
   H2O + N(1)-(5-phospho-D-ribosyl)glycinamide(1-) + (6R)-5,10-methenyltetrahydrofolate ⇌ 2 H(+) + N(2)-formyl-N(1)-(5-phospho-D-ribosyl)glycinamide(2-) + (6S)-5,6,7,8-tetrahydrofolate  (intracellular)
   Genes: purN [HMPREF0573_10111] or purT [HMPREF0573_11304]

19. 5,6,7,8-tetrahydrofolate:NAD+ oxidoreductase, EC 1.5.1.3
   2 H(+) + 2 NADH(2-) + folate ⇌ (6S)-5,6,7,8-tetrahydrofolate + 2 NAD(+)  (intracellular)
   Genes: HMPREF0573_RS00110 [HMPREF0573_10015]

20. 5,10-methylenetetrahydrofolate:NAD+ oxidoreductase, EC 1.5.1.15, 1.5.1.5
   (6R)-5,10-methylenetetrahydrofolate + NAD(+) ⇌ NADH(2-) + (6R)-5,10-methenyltetrahydrofolate  (intracellular)
   Genes: HMPREF0573_RS00855 [HMPREF0573_10172] or MetaCyc_GH17_179_MONOMER

21. 5,10-methylenetetrahydrofolate:NADP+ oxidoreductase, EC 1.5.1.5
   (6R)-5,10-methylenetetrahydrofolate + NADP(+) ⇌ (6R)-5,10-methenyltetrahydrofolate + NADPH  (intracellular)
   Genes: HMPREF0573_RS00855 [HMPREF0573_10172] or MetaCyc_GH17_179_MONOMER

22. 5-Formyltetrahydrofolate cyclo-ligase (ADP-forming), EC 6.3.3.2
   H(+) + ATP + 5-Formyltetrahydrofolate ⇌ H(+) + (6R)-5,10-methenyltetrahydrofolate + ADP + phosphate  (intracellular)
   Genes: HMPREF0573_RS02395 [HMPREF0573_10483]

23. 5,6,7,8-tetrahydrofolate:NADP+ oxidoreductase, EC 1.5.1.3
   2 H(+) + 2 NADPH + folate ⇌ 2 NADP(+) + (6S)-5,6,7,8-tetrahydrofolate  (intracellular)
   Genes: HMPREF0573_RS00110 [HMPREF0573_10015]

24. 5,10-Methylenetetrahydrofolate:D-alanine 2-hydroxymethyltransferase, EC 2.1.2.7
   D-alanine zwitterion + (6R)-5,10-methylenetetrahydrofolate + H2O ⇌ 2-methylserine zwitterion + (6S)-5,6,7,8-tetrahydrofolate  (intracellular)
   Genes: glyA [HMPREF0573_10173]

25. S-aminomethyldihydrolipoylprotein:(6S)-tetrahydrofolate aminomethyltransferase (ammonia-forming), EC 2.1.2.10
   NH4(+) + dihydrolipoylprotein + (6R)-5,10-methylenetetrahydrofolate ⇌ (6S)-5,6,7,8-tetrahydrofolate + S(8)-aminomethyldihydrolipoylprotein  (intracellular)
   Genes: glyA [HMPREF0573_10173]

Genes: purN, purT, HMPREF0573_RS00580, MetaCyc_GH17_118_MONOMER, MetaCyc_GH17_117_MONOMER, HMPREF0573_RS00105, MetaCyc_GH17_18_MONOMER, glyA, MetaCyc_GH17_180_MONOMER, purU, MetaCyc_GH17_1571_MONOMER, HMPREF0573_RS00110, MetaCyc_GH17_19_MONOMER, HMPREF0573_RS02045, MetaCyc_GH17_431_MONOMER, HMPREF0573_RS00855, MetaCyc_GH17_179_MONOMER, HMPREF0573_RS02395, fmt, metE

Subsystem: One carbon pool by folate